One subsystem of EMBL GEMs Gracilibacillus timonensis Marseille P2481, a genome-scale metabolic model of Gracilibacillus timonensis Marseille P2481: 12 reactions and 17 genes.
The model file names no subsystems; reactions are grouped by the subsystem or pathway that their identifiers have in BiGG, VMH, KEGG or MetaCyc, so a group may be only a fragment of its pathway.

reaction | equation | compartment | EC | gene rule | PMID
Arabinose reductase | L-Arabinose + H+ + NADPH <-> NADP+ + L Arabinitol | cytosol | 1.1.1.2, 1.1.1.21 | WP_066189042.1 | -
Beta glucosidase  cellobiose | H2O + Cellobiose -> 2 D-Glucose | extracellular space | 3.2.1.21, 3.2.1.74 | WP_066187217.1 | -
Beta glucosidase  methyl alpha D glucoside | H2O + Alpha Methyl D glucoside -> D-Glucose + Methanol | extracellular space | 3.2.1.21 | WP_066187217.1 | -
Beta glucosidase | H2O + Beta Methylglucoside -> D-Glucose + Methanol | extracellular space | 3.2.1.21 | WP_066187217.1 | -
Glyoxalate carboligase | 2 Glyoxylate + H+ -> CO2 + 2 Hydroxy 3 oxopropanoate | cytosol | 4.1.1.47 | - | -
2 hydroxy 3 oxopropionate reductase  NAD | (R)-Glycerate + NAD+ <-> H+ + NADH + 2 Hydroxy 3 oxopropanoate | cytosol | 1.1.1, 1.1.1.60 | WP_066187525.1 | -
Gluconokinase | ATP + D Gluconate -> 6-Phospho-D-gluconate + ADP + H+ | cytosol | 2.7.1.12 | WP_066192019.1 | -
Inositol catabolic reactions  lumped | ATP + 2-Inosose -> ADP + Dihydroxyacetone phosphate + 2 H+ + Malonate semialdehyde | cytosol | - | WP_066191111.1 and WP_066191114.1 and WP_066191117.1 and WP_066191119.1 and WP_066191122.1 | -
Alpha N arabinofuranosidase | 3 H2O + Alpha L Arabinan -> 3 L-Arabinose | extracellular space | - | WP_066188487.1 or WP_066188490.1 | -
Maltodextrin glucosidase  dextrin | 2 H2O + Dextrin -> 2 D-Glucose | cytosol | - | WP_066190119.1 | -
Salicin 6 phosphate glucohydrolase | H2O + Salicin 6-phosphate -> D-Glucose 6-phosphate + 2 Hydroxymethyl phenol | cytosol | 3.2.1.86 | WP_066185937.1 or WP_078059994.1 | -
Succinate dehydrogenase | FADH2 [cytosol] + 2 H+ [extracellular space] + Menaquinone 7 [cytosol] -> FAD [cytosol] + 2 H+ [cytosol] + Menaquinol 7 [cytosol] | several | - | WP_066194539.1 and WP_066194542.1 and WP_066194549.1 | -

Genes: WP_066189042.1, WP_066187217.1, WP_066192019.1, WP_066187525.1, WP_066191111.1, WP_066191114.1, WP_066191117.1, WP_066191119.1, WP_066191122.1, WP_066188487.1, WP_066188490.1, WP_066190119.1, WP_066185937.1, WP_078059994.1, WP_066194539.1, WP_066194542.1, WP_066194549.1

Subsystem: Carbohydrates and related molecules